SRR9274781.asm1 (Gibbons-Lab/2021_microbiome_course_data): Valine, leucine, and isoleucine metabolism
Organism: an organism or community that the file does not name
23 reactions and 19 genes.
The model file names no subsystems; reactions are grouped by the subsystem or pathway that their identifiers have in BiGG, VMH, KEGG or MetaCyc, so a group may be only a fragment of its pathway.

1. 3-hydroxyisobutyryl-CoA hydrolase (3HBCOAHL), EC 3.1.2.4
   (S)-3-Hydroxyisobutyryl-CoA + H2O -> 3-Hydroxy-2-methylpropanoate + CoA + H+  (cytosol)
   MetaNetX MNXR137943

2. Acyl CoA dehydrogenase  isobutyryl CoA (ACOADH2), EC 1.3.99.2
   2 Isobutyryl-CoA + O2 -> 2 2-Methylprop-2-enoyl-CoA + 2 H2O  (cytosol)
   MetaNetX MNXR95362

3. Dihydroxy-acid dehydratase (2,3-dihydroxy-3-methylbutanoate) (DHAD1), EC 4.2.1.9
   (R)-2,3-Dihydroxy-3-methylbutanoate -> 3-Methyl-2-oxobutanoate + H2O  (cytosol)
   Genes: k141_4096_92
   Rhea 24809, 24810; KEGG R04441; MetaNetX MNXR97358

4. 2-isopropylmalate synthase (IPPS), EC 2.3.3.13
   3-Methyl-2-oxobutanoate + Acetyl-CoA + H2O -> 3-Carboxy-3-hydroxy-4-methylpentanoate + CoA + H+  (cytosol)
   Genes: k141_3350_3 or k141_3350_6
   Rhea 21524, 21525; KEGG R01213; MetaNetX MNXR100879

5. 2-isopropylmalate hydratase (IPPMIb), EC 4.2.1.33
   2-Isopropylmaleate + H2O <-> 3-Carboxy-3-hydroxy-4-methylpentanoate  (cytosol)
   Genes: k141_3350_4 or k141_3350_5 or (k141_3350_4 and k141_3350_5)
   Rhea 16293, 16294; KEGG R03968; MetaNetX MNXR100826

6. Valine transaminase (VALTA), EC 2.6.1.42, 2.6.1.6
   2-Oxoglutarate + L-Valine <-> 3-Methyl-2-oxobutanoate + L-Glutamate  (cytosol)
   Genes: k141_1244_3 or k141_675_4
   Rhea 24813, 24814; KEGG R01214; MetaNetX MNXR96230

7. Valine-pyruvate aminotransferase (VPAMTr), EC 2.6.1.66
   3-Methyl-2-oxobutanoate + L-Alanine <-> Pyruvate + L-Valine  (cytosol)
   Genes: k141_183_1
   Rhea 22912, 22913; KEGG R01215; MetaNetX MNXR105217

8. 2-aceto-2-hydroxybutanoate synthase (ACHBS), EC 2.2.1.6
   2-Oxobutanoate + H+ + Pyruvate -> (S)-2-Aceto-2-hydroxybutanoate + CO2  (cytosol)
   Genes: k141_4096_93 or k141_704_2 or (k141_4096_93 and k141_704_2)
   Rhea 27654, 27655; KEGG R08648; MetaNetX MNXR95260

9. Ketol-acid reductoisomerase (2-Acetolactate) (KARA2), EC 1.1.1.86
   (S)-2-Aceto-2-hydroxybutanoate + H+ + NADPH <-> (R)-2,3-Dihydroxy-3-methylpentanoate + NADP+  (cytosol)
   Genes: k141_4096_96
   Rhea 13493, 13494; MetaNetX MNXR100902

10. Dihydroxy-acid dehydratase (2,3-dihydroxy-3-methylpentanoate) (DHAD2), EC 4.2.1.9
   (R)-2,3-Dihydroxy-3-methylpentanoate -> (S)-3-Methyl-2-oxopentanoate + H2O  (cytosol)
   Genes: k141_4096_92
   Rhea 27694, 27695; KEGG R05070; MetaNetX MNXR97359

11. Isoleucine transaminase (ILETA), EC 2.6.1.42
   2-Oxoglutarate + L-Isoleucine <-> (S)-3-Methyl-2-oxopentanoate + L-Glutamate  (cytosol)
   Genes: k141_675_4
   Rhea 24801, 24802; KEGG R02199; MetaNetX MNXR96228

12. Leucine transaminase (LEUTA), EC 2.6.1.42, 2.6.1.6, 2.6.1.67
   2-Oxoglutarate + L-Leucine <-> 4-Methyl-2-oxopentanoate + L-Glutamate  (cytosol)
   Genes: k141_675_4
   Rhea 18321, 18322; KEGG R01090; MetaNetX MNXR96229

13. Acetolactate synthase (ACLS), EC 2.2.1.6
   H+ + 2 Pyruvate -> (S)-2-Acetolactate + CO2  (cytosol)
   Genes: k141_2664_48 or k141_4096_93 or k141_704_2 or (k141_4096_93 and k141_704_2)
   Rhea 25249, 25250; KEGG R00226; MetaNetX MNXR95271

14. Ketol-acid reductoisomerase (2,3-dihydroxy-3-methylbutanoate) (KARA1), EC 1.1.1.383, 1.1.1.86
   (R)-2,3-Dihydroxy-3-methylbutanoate + NADP+ <-> (S)-2-Acetolactate + H+ + NADPH  (cytosol)
   Genes: k141_4096_96
   Rhea 22068, 22069; KEGG R04439; MetaNetX MNXR97523

15. IBHH
   2 methylbutyraldehyde + NADH <-> H+ + Isobutanol + NAD+  (cytosol)
   Genes: k141_2433_54

16. 3-isopropylmalate dehydrogenase (IPMD), EC 1.1.1.85
   3-Carboxy-2-hydroxy-4-methylpentanoate + NAD+ -> 3-Carboxy-4-methyl-2-oxopentanoate + H+ + NADH  (cytosol)
   Genes: k141_3257_278 or k141_3350_2
   Rhea 10892, 10893; KEGG R04426; MetaNetX MNXR100878

17. 2-Oxo-4-methyl-3-carboxypentanoate decarboxylation (OMCDC), EC 1.1.1.85
   3-Carboxy-4-methyl-2-oxopentanoate + H+ -> 4-Methyl-2-oxopentanoate + CO2  (cytosol)
   Genes: k141_3257_278 or k141_3350_2 (can also be spontaneous)
   Rhea 25078, 25079; KEGG R01652; MetaNetX MNXR102180

18. 3-isopropylmalate dehydratase (IPPMIa), EC 4.2.1.33
   3-Carboxy-2-hydroxy-4-methylpentanoate <-> 2-Isopropylmaleate + H2O  (cytosol)
   Genes: k141_3350_4 or k141_3350_5 or (k141_3350_4 and k141_3350_5)
   Rhea 10676, 10677; KEGG R04001; MetaNetX MNXR100827

19. Isovaleryl CoA synthetase (IVCS)
   3-Methylbutanoic acid + ATP + CoA -> AMP + Isovaleryl-CoA + Diphosphate  (cytosol)
   Genes: k141_3701_104

20. MB2CFO
   FAD + 2-methylbutanoyl-CoA -> Trans-2-Methylbut-2-enoyl-CoA + FADH2 + 4 H+  (cytosol)
   Genes: k141_675_62

21. Methylmalonate semialdehyde dehydrogenase (MMSAD1), EC 1.2.1.27
   2-Methyl-3-oxopropanoate + CoA + NAD+ -> CO2 + NADH + Propanoyl-CoA  (cytosol)
   Genes: k141_3942_31
   KEGG R00922; MetaNetX MNXR101662

22. L-threonine deaminase (THRD_L), EC 4.3.1.19
   L-Threonine -> 2-Oxobutanoate + Ammonium  (cytosol)
   Genes: k141_1855_148 or k141_2664_48 or k141_4096_93
   Rhea 22108, 22109; KEGG R00996; MetaNetX MNXR104714

23. Isoleucine biosynthesi step i (ilvg)
   2-Oxobutanoate + Hydroxy ethyl Thiamin diphosphate -> (S)-2-Aceto-2-hydroxybutanoate + Thiamine diphosphate  (cytosol)
   Genes: k141_4096_93
   MetaNetX MNXR105294